Merged_Matrix_Aarash_Sampling (opencobra/cobratoolbox): Reactions with no subsystem (part 35 of 165)
Organism: Escherichia coli str. K-12 substr. MG1655
21493 reactions and 207 genes.

reaction | equation | compartment | EC | gene rule | PMID
tl_elo_b1622_1_rib1 | 389 EF-G.GTP + 24 EF-Tu.GTP.ala1-tRNA + 16 EF-Tu.GTP.ala2-tRNA + 17 EF-Tu.GTP.arg1-tRNA + EF-Tu.GTP.argX-tRNA + 14 EF-Tu.GTP.asn1-tRNA + 25 EF-Tu.GTP.asp1-tRNA + 8 EF-Tu.GTP.cysT-tRNA + 11 EF-Tu.GTP.gln1-tRNA + 4 EF-Tu.GTP.gln2-tRNA + 21 EF-Tu.GTP.glu1-tRNA + 21 EF-Tu.GTP.gly1-tRNA + 2 EF-Tu.GTP.glyT-tRNA + 4 EF-Tu.GTP.glyU-tRNA + 9 EF-Tu.GTP.hisR-tRNA + 25 EF-Tu.GTP.ile1-tRNA + EF-Tu.GTP.ile2-tRNA + 15 EF-Tu.GTP.leu1-tRNA + 5 EF-Tu.GTP.leu2-tRNA + 7 EF-Tu.GTP.leuU-tRNA + EF-Tu.GTP.leuW-tRNA + 7 EF-Tu.GTP.leuZ-tRNA + 16 EF-Tu.GTP.lys1-tRNA + 11 EF-Tu.GTP.met1-tRNA + 13 EF-Tu.GTP.phe1-tRNA + 5 EF-Tu.GTP.pro1-tRNA + 4 EF-Tu.GTP.pro2-tRNA + 5 EF-Tu.GTP.proL-tRNA + 4 EF-Tu.GTP.proM-tRNA + 4 EF-Tu.GTP.ser1-tRNA + 4 EF-Tu.GTP.ser2-tRNA + 5 EF-Tu.GTP.ser3-tRNA + 3 EF-Tu.GTP.serT-tRNA + 7 EF-Tu.GTP.serV-tRNA + 5 EF-Tu.GTP.thr1-tRNA + 4 EF-Tu.GTP.thr2-tRNA + 5 EF-Tu.GTP.thr3-tRNA + 5 EF-Tu.GTP.thrU-tRNA + 13 EF-Tu.GTP.trpT-tRNA + 15 EF-Tu.GTP.tyr1-tRNA + 13 EF-Tu.GTP.val1-tRNA + 5 EF-Tu.GTP.val2-tRNA + 5 EF-Tu.GTP.val3-tRNA + 1945 mg2 + rib_ini_b1622_1 → rib_70_elo1_b1622_1_cplx | several | - | - | -
tl_elo_b1622_1_rib2 | 388 H2O + rib_70_elo1_b1622_1_cplx → 388 EF-G.GDP + 388 EF-Tu.GDP + 24 ala1_tRNA + 16 ala2_tRNA + 16 arg1_tRNA + argX_tRNA + 14 asn1_tRNA + 25 asp1_tRNA + 8 cysT_tRNA + fmet_tRNA + 11 gln1_tRNA + 4 gln2_tRNA + 21 glu1_tRNA + 21 gly1_tRNA + 2 glyT_tRNA + 4 glyU_tRNA + 776 H+ + 9 hisR_tRNA + 25 ile1_tRNA + ile2_tRNA + 15 leu1_tRNA + 5 leu2_tRNA + 7 leuU_tRNA + leuW_tRNA + 7 leuZ_tRNA + 16 lys1_tRNA + 11 met1_tRNA + 1945 mg2 + 13 phe1_tRNA + 776 Phosphate + 5 pro1_tRNA + 4 pro2_tRNA + 5 proL_tRNA + 4 proM_tRNA + rib_70_elo2_b1622_1_cplx + 4 ser1_tRNA + 4 ser2_tRNA + 5 ser3_tRNA + 3 serT_tRNA + 7 serV_tRNA + 5 thr1_tRNA + 4 thr2_tRNA + 5 thr3_tRNA + 5 thrU_tRNA + 13 trpT_tRNA + 15 tyr1_tRNA + 13 val1_tRNA + 5 val2_tRNA + 5 val3_tRNA | several | - | - | -
tl_elo_b1622_22_rib1 | 8558 EF-G.GTP + 528 EF-Tu.GTP.ala1-tRNA + 352 EF-Tu.GTP.ala2-tRNA + 374 EF-Tu.GTP.arg1-tRNA + 22 EF-Tu.GTP.argX-tRNA + 308 EF-Tu.GTP.asn1-tRNA + 550 EF-Tu.GTP.asp1-tRNA + 176 EF-Tu.GTP.cysT-tRNA + 242 EF-Tu.GTP.gln1-tRNA + 88 EF-Tu.GTP.gln2-tRNA + 462 EF-Tu.GTP.glu1-tRNA + 462 EF-Tu.GTP.gly1-tRNA + 44 EF-Tu.GTP.glyT-tRNA + 88 EF-Tu.GTP.glyU-tRNA + 198 EF-Tu.GTP.hisR-tRNA + 550 EF-Tu.GTP.ile1-tRNA + 22 EF-Tu.GTP.ile2-tRNA + 330 EF-Tu.GTP.leu1-tRNA + 110 EF-Tu.GTP.leu2-tRNA + 154 EF-Tu.GTP.leuU-tRNA + 22 EF-Tu.GTP.leuW-tRNA + 154 EF-Tu.GTP.leuZ-tRNA + 352 EF-Tu.GTP.lys1-tRNA + 242 EF-Tu.GTP.met1-tRNA + 286 EF-Tu.GTP.phe1-tRNA + 110 EF-Tu.GTP.pro1-tRNA + 88 EF-Tu.GTP.pro2-tRNA + 110 EF-Tu.GTP.proL-tRNA + 88 EF-Tu.GTP.proM-tRNA + 88 EF-Tu.GTP.ser1-tRNA + 88 EF-Tu.GTP.ser2-tRNA + 110 EF-Tu.GTP.ser3-tRNA + 66 EF-Tu.GTP.serT-tRNA + 154 EF-Tu.GTP.serV-tRNA + 110 EF-Tu.GTP.thr1-tRNA + 88 EF-Tu.GTP.thr2-tRNA + 110 EF-Tu.GTP.thr3-tRNA + 110 EF-Tu.GTP.thrU-tRNA + 286 EF-Tu.GTP.trpT-tRNA + 330 EF-Tu.GTP.tyr1-tRNA + 286 EF-Tu.GTP.val1-tRNA + 110 EF-Tu.GTP.val2-tRNA + 110 EF-Tu.GTP.val3-tRNA + 42790 mg2 + rib_ini_b1622_22 → rib_70_elo1_b1622_22_cplx | several | - | - | -
tl_elo_b1622_22_rib2 | 8536 H2O + rib_70_elo1_b1622_22_cplx → 8536 EF-G.GDP + 8536 EF-Tu.GDP + 528 ala1_tRNA + 352 ala2_tRNA + 352 arg1_tRNA + 22 argX_tRNA + 308 asn1_tRNA + 550 asp1_tRNA + 176 cysT_tRNA + 22 fmet_tRNA + 242 gln1_tRNA + 88 gln2_tRNA + 462 glu1_tRNA + 462 gly1_tRNA + 44 glyT_tRNA + 88 glyU_tRNA + 17072 H+ + 198 hisR_tRNA + 550 ile1_tRNA + 22 ile2_tRNA + 330 leu1_tRNA + 110 leu2_tRNA + 154 leuU_tRNA + 22 leuW_tRNA + 154 leuZ_tRNA + 352 lys1_tRNA + 242 met1_tRNA + 42790 mg2 + 286 phe1_tRNA + 17072 Phosphate + 110 pro1_tRNA + 88 pro2_tRNA + 110 proL_tRNA + 88 proM_tRNA + rib_70_elo2_b1622_22_cplx + 88 ser1_tRNA + 88 ser2_tRNA + 110 ser3_tRNA + 66 serT_tRNA + 154 serV_tRNA + 110 thr1_tRNA + 88 thr2_tRNA + 110 thr3_tRNA + 110 thrU_tRNA + 286 trpT_tRNA + 330 tyr1_tRNA + 286 val1_tRNA + 110 val2_tRNA + 110 val3_tRNA | several | - | - | -
tl_elo_b1636_16_rib1 | 4576 EF-G.GTP + 416 EF-Tu.GTP.ala1-tRNA + 128 EF-Tu.GTP.ala2-tRNA + 160 EF-Tu.GTP.arg1-tRNA + 16 EF-Tu.GTP.argX-tRNA + 144 EF-Tu.GTP.asn1-tRNA + 144 EF-Tu.GTP.asp1-tRNA + 80 EF-Tu.GTP.cysT-tRNA + 144 EF-Tu.GTP.gln1-tRNA + 96 EF-Tu.GTP.gln2-tRNA + 320 EF-Tu.GTP.glu1-tRNA + 288 EF-Tu.GTP.gly1-tRNA + 16 EF-Tu.GTP.glyT-tRNA + 32 EF-Tu.GTP.glyU-tRNA + 224 EF-Tu.GTP.hisR-tRNA + 240 EF-Tu.GTP.ile1-tRNA + 16 EF-Tu.GTP.ile2-tRNA + 256 EF-Tu.GTP.leu1-tRNA + 32 EF-Tu.GTP.leu2-tRNA + 96 EF-Tu.GTP.leuU-tRNA + 64 EF-Tu.GTP.leuZ-tRNA + 176 EF-Tu.GTP.lys1-tRNA + 128 EF-Tu.GTP.met1-tRNA + 112 EF-Tu.GTP.phe1-tRNA + 144 EF-Tu.GTP.pro1-tRNA + 16 EF-Tu.GTP.pro2-tRNA + 16 EF-Tu.GTP.proL-tRNA + 48 EF-Tu.GTP.proM-tRNA + 32 EF-Tu.GTP.ser2-tRNA + 16 EF-Tu.GTP.ser3-tRNA + 128 EF-Tu.GTP.serV-tRNA + 128 EF-Tu.GTP.thr1-tRNA + 16 EF-Tu.GTP.thr2-tRNA + 32 EF-Tu.GTP.thr3-tRNA + 16 EF-Tu.GTP.thrU-tRNA + 48 EF-Tu.GTP.trpT-tRNA + 128 EF-Tu.GTP.tyr1-tRNA + 256 EF-Tu.GTP.val1-tRNA + 96 EF-Tu.GTP.val2-tRNA + 128 EF-Tu.GTP.val3-tRNA + 22880 mg2 + rib_ini_b1636_16 → rib_70_elo1_b1636_16_cplx | several | - | - | -
tl_elo_b1636_16_rib2 | 4560 H2O + rib_70_elo1_b1636_16_cplx → 4560 EF-G.GDP + 4560 EF-Tu.GDP + 416 ala1_tRNA + 128 ala2_tRNA + 160 arg1_tRNA + 16 argX_tRNA + 144 asn1_tRNA + 144 asp1_tRNA + 80 cysT_tRNA + 16 fmet_tRNA + 144 gln1_tRNA + 96 gln2_tRNA + 320 glu1_tRNA + 288 gly1_tRNA + 16 glyT_tRNA + 32 glyU_tRNA + 9120 H+ + 224 hisR_tRNA + 240 ile1_tRNA + 16 ile2_tRNA + 256 leu1_tRNA + 32 leu2_tRNA + 80 leuU_tRNA + 64 leuZ_tRNA + 176 lys1_tRNA + 128 met1_tRNA + 22880 mg2 + 112 phe1_tRNA + 9120 Phosphate + 144 pro1_tRNA + 16 pro2_tRNA + 16 proL_tRNA + 48 proM_tRNA + rib_70_elo2_b1636_16_cplx + 32 ser2_tRNA + 16 ser3_tRNA + 128 serV_tRNA + 128 thr1_tRNA + 16 thr2_tRNA + 32 thr3_tRNA + 16 thrU_tRNA + 48 trpT_tRNA + 128 tyr1_tRNA + 256 val1_tRNA + 96 val2_tRNA + 128 val3_tRNA | several | - | - | -
tl_elo_b1636_1_rib1 | 286 EF-G.GTP + 26 EF-Tu.GTP.ala1-tRNA + 8 EF-Tu.GTP.ala2-tRNA + 10 EF-Tu.GTP.arg1-tRNA + EF-Tu.GTP.argX-tRNA + 9 EF-Tu.GTP.asn1-tRNA + 9 EF-Tu.GTP.asp1-tRNA + 5 EF-Tu.GTP.cysT-tRNA + 9 EF-Tu.GTP.gln1-tRNA + 6 EF-Tu.GTP.gln2-tRNA + 20 EF-Tu.GTP.glu1-tRNA + 18 EF-Tu.GTP.gly1-tRNA + EF-Tu.GTP.glyT-tRNA + 2 EF-Tu.GTP.glyU-tRNA + 14 EF-Tu.GTP.hisR-tRNA + 15 EF-Tu.GTP.ile1-tRNA + EF-Tu.GTP.ile2-tRNA + 16 EF-Tu.GTP.leu1-tRNA + 2 EF-Tu.GTP.leu2-tRNA + 6 EF-Tu.GTP.leuU-tRNA + 4 EF-Tu.GTP.leuZ-tRNA + 11 EF-Tu.GTP.lys1-tRNA + 8 EF-Tu.GTP.met1-tRNA + 7 EF-Tu.GTP.phe1-tRNA + 9 EF-Tu.GTP.pro1-tRNA + EF-Tu.GTP.pro2-tRNA + EF-Tu.GTP.proL-tRNA + 3 EF-Tu.GTP.proM-tRNA + 2 EF-Tu.GTP.ser2-tRNA + EF-Tu.GTP.ser3-tRNA + 8 EF-Tu.GTP.serV-tRNA + 8 EF-Tu.GTP.thr1-tRNA + EF-Tu.GTP.thr2-tRNA + 2 EF-Tu.GTP.thr3-tRNA + EF-Tu.GTP.thrU-tRNA + 3 EF-Tu.GTP.trpT-tRNA + 8 EF-Tu.GTP.tyr1-tRNA + 16 EF-Tu.GTP.val1-tRNA + 6 EF-Tu.GTP.val2-tRNA + 8 EF-Tu.GTP.val3-tRNA + 1430 mg2 + rib_ini_b1636_1 → rib_70_elo1_b1636_1_cplx | several | - | - | -
tl_elo_b1636_1_rib2 | 285 H2O + rib_70_elo1_b1636_1_cplx → 285 EF-G.GDP + 285 EF-Tu.GDP + 26 ala1_tRNA + 8 ala2_tRNA + 10 arg1_tRNA + argX_tRNA + 9 asn1_tRNA + 9 asp1_tRNA + 5 cysT_tRNA + fmet_tRNA + 9 gln1_tRNA + 6 gln2_tRNA + 20 glu1_tRNA + 18 gly1_tRNA + glyT_tRNA + 2 glyU_tRNA + 570 H+ + 14 hisR_tRNA + 15 ile1_tRNA + ile2_tRNA + 16 leu1_tRNA + 2 leu2_tRNA + 5 leuU_tRNA + 4 leuZ_tRNA + 11 lys1_tRNA + 8 met1_tRNA + 1430 mg2 + 7 phe1_tRNA + 570 Phosphate + 9 pro1_tRNA + pro2_tRNA + proL_tRNA + 3 proM_tRNA + rib_70_elo2_b1636_1_cplx + 2 ser2_tRNA + ser3_tRNA + 8 serV_tRNA + 8 thr1_tRNA + thr2_tRNA + 2 thr3_tRNA + thrU_tRNA + 3 trpT_tRNA + 8 tyr1_tRNA + 16 val1_tRNA + 6 val2_tRNA + 8 val3_tRNA | several | - | - | -
tl_elo_b1636_8_rib1 | 2288 EF-G.GTP + 208 EF-Tu.GTP.ala1-tRNA + 64 EF-Tu.GTP.ala2-tRNA + 80 EF-Tu.GTP.arg1-tRNA + 8 EF-Tu.GTP.argX-tRNA + 72 EF-Tu.GTP.asn1-tRNA + 72 EF-Tu.GTP.asp1-tRNA + 40 EF-Tu.GTP.cysT-tRNA + 72 EF-Tu.GTP.gln1-tRNA + 48 EF-Tu.GTP.gln2-tRNA + 160 EF-Tu.GTP.glu1-tRNA + 144 EF-Tu.GTP.gly1-tRNA + 8 EF-Tu.GTP.glyT-tRNA + 16 EF-Tu.GTP.glyU-tRNA + 112 EF-Tu.GTP.hisR-tRNA + 120 EF-Tu.GTP.ile1-tRNA + 8 EF-Tu.GTP.ile2-tRNA + 128 EF-Tu.GTP.leu1-tRNA + 16 EF-Tu.GTP.leu2-tRNA + 48 EF-Tu.GTP.leuU-tRNA + 32 EF-Tu.GTP.leuZ-tRNA + 88 EF-Tu.GTP.lys1-tRNA + 64 EF-Tu.GTP.met1-tRNA + 56 EF-Tu.GTP.phe1-tRNA + 72 EF-Tu.GTP.pro1-tRNA + 8 EF-Tu.GTP.pro2-tRNA + 8 EF-Tu.GTP.proL-tRNA + 24 EF-Tu.GTP.proM-tRNA + 16 EF-Tu.GTP.ser2-tRNA + 8 EF-Tu.GTP.ser3-tRNA + 64 EF-Tu.GTP.serV-tRNA + 64 EF-Tu.GTP.thr1-tRNA + 8 EF-Tu.GTP.thr2-tRNA + 16 EF-Tu.GTP.thr3-tRNA + 8 EF-Tu.GTP.thrU-tRNA + 24 EF-Tu.GTP.trpT-tRNA + 64 EF-Tu.GTP.tyr1-tRNA + 128 EF-Tu.GTP.val1-tRNA + 48 EF-Tu.GTP.val2-tRNA + 64 EF-Tu.GTP.val3-tRNA + 11440 mg2 + rib_ini_b1636_8 → rib_70_elo1_b1636_8_cplx | several | - | - | -
tl_elo_b1636_8_rib2 | 2280 H2O + rib_70_elo1_b1636_8_cplx → 2280 EF-G.GDP + 2280 EF-Tu.GDP + 208 ala1_tRNA + 64 ala2_tRNA + 80 arg1_tRNA + 8 argX_tRNA + 72 asn1_tRNA + 72 asp1_tRNA + 40 cysT_tRNA + 8 fmet_tRNA + 72 gln1_tRNA + 48 gln2_tRNA + 160 glu1_tRNA + 144 gly1_tRNA + 8 glyT_tRNA + 16 glyU_tRNA + 4560 H+ + 112 hisR_tRNA + 120 ile1_tRNA + 8 ile2_tRNA + 128 leu1_tRNA + 16 leu2_tRNA + 40 leuU_tRNA + 32 leuZ_tRNA + 88 lys1_tRNA + 64 met1_tRNA + 11440 mg2 + 56 phe1_tRNA + 4560 Phosphate + 72 pro1_tRNA + 8 pro2_tRNA + 8 proL_tRNA + 24 proM_tRNA + rib_70_elo2_b1636_8_cplx + 16 ser2_tRNA + 8 ser3_tRNA + 64 serV_tRNA + 64 thr1_tRNA + 8 thr2_tRNA + 16 thr3_tRNA + 8 thrU_tRNA + 24 trpT_tRNA + 64 tyr1_tRNA + 128 val1_tRNA + 48 val2_tRNA + 64 val3_tRNA | several | - | - | -
tl_elo_b1637_12_rib1 | 5076 EF-G.GTP + 324 EF-Tu.GTP.ala1-tRNA + 108 EF-Tu.GTP.ala2-tRNA + 228 EF-Tu.GTP.arg1-tRNA + 12 EF-Tu.GTP.argX-tRNA + 240 EF-Tu.GTP.asn1-tRNA + 288 EF-Tu.GTP.asp1-tRNA + 84 EF-Tu.GTP.cysT-tRNA + 264 EF-Tu.GTP.gln1-tRNA + 60 EF-Tu.GTP.gln2-tRNA + 372 EF-Tu.GTP.glu1-tRNA + 360 EF-Tu.GTP.gly1-tRNA + 12 EF-Tu.GTP.glyT-tRNA + 36 EF-Tu.GTP.glyU-tRNA + 72 EF-Tu.GTP.hisR-tRNA + 240 EF-Tu.GTP.ile1-tRNA + 336 EF-Tu.GTP.leu1-tRNA + 96 EF-Tu.GTP.leu2-tRNA + 48 EF-Tu.GTP.leuU-tRNA + 48 EF-Tu.GTP.leuZ-tRNA + 336 EF-Tu.GTP.lys1-tRNA + 72 EF-Tu.GTP.met1-tRNA + 300 EF-Tu.GTP.phe1-tRNA + 108 EF-Tu.GTP.pro1-tRNA + 36 EF-Tu.GTP.pro2-tRNA + 12 EF-Tu.GTP.proM-tRNA + 60 EF-Tu.GTP.ser1-tRNA + 60 EF-Tu.GTP.ser2-tRNA + 12 EF-Tu.GTP.ser3-tRNA + 120 EF-Tu.GTP.serV-tRNA + 132 EF-Tu.GTP.thr1-tRNA + 96 EF-Tu.GTP.thr2-tRNA + 24 EF-Tu.GTP.thr3-tRNA + 72 EF-Tu.GTP.trpT-tRNA + 132 EF-Tu.GTP.tyr1-tRNA + 132 EF-Tu.GTP.val1-tRNA + 24 EF-Tu.GTP.val2-tRNA + 120 EF-Tu.GTP.val3-tRNA + 25380 mg2 + rib_ini_b1637_12 → rib_70_elo1_b1637_12_cplx | several | - | - | -
tl_elo_b1637_12_rib2 | 5064 H2O + rib_70_elo1_b1637_12_cplx → 5064 EF-G.GDP + 5064 EF-Tu.GDP + 324 ala1_tRNA + 108 ala2_tRNA + 228 arg1_tRNA + 12 argX_tRNA + 240 asn1_tRNA + 288 asp1_tRNA + 84 cysT_tRNA + 12 fmet_tRNA + 264 gln1_tRNA + 60 gln2_tRNA + 372 glu1_tRNA + 360 gly1_tRNA + 12 glyT_tRNA + 36 glyU_tRNA + 10128 H+ + 72 hisR_tRNA + 240 ile1_tRNA + 336 leu1_tRNA + 96 leu2_tRNA + 48 leuU_tRNA + 48 leuZ_tRNA + 324 lys1_tRNA + 72 met1_tRNA + 25380 mg2 + 300 phe1_tRNA + 10128 Phosphate + 108 pro1_tRNA + 36 pro2_tRNA + 12 proM_tRNA + rib_70_elo2_b1637_12_cplx + 60 ser1_tRNA + 60 ser2_tRNA + 12 ser3_tRNA + 120 serV_tRNA + 132 thr1_tRNA + 96 thr2_tRNA + 24 thr3_tRNA + 72 trpT_tRNA + 132 tyr1_tRNA + 132 val1_tRNA + 24 val2_tRNA + 120 val3_tRNA | several | - | - | -
tl_elo_b1637_1_rib1 | 423 EF-G.GTP + 27 EF-Tu.GTP.ala1-tRNA + 9 EF-Tu.GTP.ala2-tRNA + 19 EF-Tu.GTP.arg1-tRNA + EF-Tu.GTP.argX-tRNA + 20 EF-Tu.GTP.asn1-tRNA + 24 EF-Tu.GTP.asp1-tRNA + 7 EF-Tu.GTP.cysT-tRNA + 22 EF-Tu.GTP.gln1-tRNA + 5 EF-Tu.GTP.gln2-tRNA + 31 EF-Tu.GTP.glu1-tRNA + 30 EF-Tu.GTP.gly1-tRNA + EF-Tu.GTP.glyT-tRNA + 3 EF-Tu.GTP.glyU-tRNA + 6 EF-Tu.GTP.hisR-tRNA + 20 EF-Tu.GTP.ile1-tRNA + 28 EF-Tu.GTP.leu1-tRNA + 8 EF-Tu.GTP.leu2-tRNA + 4 EF-Tu.GTP.leuU-tRNA + 4 EF-Tu.GTP.leuZ-tRNA + 28 EF-Tu.GTP.lys1-tRNA + 6 EF-Tu.GTP.met1-tRNA + 25 EF-Tu.GTP.phe1-tRNA + 9 EF-Tu.GTP.pro1-tRNA + 3 EF-Tu.GTP.pro2-tRNA + EF-Tu.GTP.proM-tRNA + 5 EF-Tu.GTP.ser1-tRNA + 5 EF-Tu.GTP.ser2-tRNA + EF-Tu.GTP.ser3-tRNA + 10 EF-Tu.GTP.serV-tRNA + 11 EF-Tu.GTP.thr1-tRNA + 8 EF-Tu.GTP.thr2-tRNA + 2 EF-Tu.GTP.thr3-tRNA + 6 EF-Tu.GTP.trpT-tRNA + 11 EF-Tu.GTP.tyr1-tRNA + 11 EF-Tu.GTP.val1-tRNA + 2 EF-Tu.GTP.val2-tRNA + 10 EF-Tu.GTP.val3-tRNA + 2115 mg2 + rib_ini_b1637_1 → rib_70_elo1_b1637_1_cplx | several | - | - | -
tl_elo_b1637_1_rib2 | 422 H2O + rib_70_elo1_b1637_1_cplx → 422 EF-G.GDP + 422 EF-Tu.GDP + 27 ala1_tRNA + 9 ala2_tRNA + 19 arg1_tRNA + argX_tRNA + 20 asn1_tRNA + 24 asp1_tRNA + 7 cysT_tRNA + fmet_tRNA + 22 gln1_tRNA + 5 gln2_tRNA + 31 glu1_tRNA + 30 gly1_tRNA + glyT_tRNA + 3 glyU_tRNA + 844 H+ + 6 hisR_tRNA + 20 ile1_tRNA + 28 leu1_tRNA + 8 leu2_tRNA + 4 leuU_tRNA + 4 leuZ_tRNA + 27 lys1_tRNA + 6 met1_tRNA + 2115 mg2 + 25 phe1_tRNA + 844 Phosphate + 9 pro1_tRNA + 3 pro2_tRNA + proM_tRNA + rib_70_elo2_b1637_1_cplx + 5 ser1_tRNA + 5 ser2_tRNA + ser3_tRNA + 10 serV_tRNA + 11 thr1_tRNA + 8 thr2_tRNA + 2 thr3_tRNA + 6 trpT_tRNA + 11 tyr1_tRNA + 11 val1_tRNA + 2 val2_tRNA + 10 val3_tRNA | several | - | - | -
tl_elo_b1637_24_rib1 | 10152 EF-G.GTP + 648 EF-Tu.GTP.ala1-tRNA + 216 EF-Tu.GTP.ala2-tRNA + 456 EF-Tu.GTP.arg1-tRNA + 24 EF-Tu.GTP.argX-tRNA + 480 EF-Tu.GTP.asn1-tRNA + 576 EF-Tu.GTP.asp1-tRNA + 168 EF-Tu.GTP.cysT-tRNA + 528 EF-Tu.GTP.gln1-tRNA + 120 EF-Tu.GTP.gln2-tRNA + 744 EF-Tu.GTP.glu1-tRNA + 720 EF-Tu.GTP.gly1-tRNA + 24 EF-Tu.GTP.glyT-tRNA + 72 EF-Tu.GTP.glyU-tRNA + 144 EF-Tu.GTP.hisR-tRNA + 480 EF-Tu.GTP.ile1-tRNA + 672 EF-Tu.GTP.leu1-tRNA + 192 EF-Tu.GTP.leu2-tRNA + 96 EF-Tu.GTP.leuU-tRNA + 96 EF-Tu.GTP.leuZ-tRNA + 672 EF-Tu.GTP.lys1-tRNA + 144 EF-Tu.GTP.met1-tRNA + 600 EF-Tu.GTP.phe1-tRNA + 216 EF-Tu.GTP.pro1-tRNA + 72 EF-Tu.GTP.pro2-tRNA + 24 EF-Tu.GTP.proM-tRNA + 120 EF-Tu.GTP.ser1-tRNA + 120 EF-Tu.GTP.ser2-tRNA + 24 EF-Tu.GTP.ser3-tRNA + 240 EF-Tu.GTP.serV-tRNA + 264 EF-Tu.GTP.thr1-tRNA + 192 EF-Tu.GTP.thr2-tRNA + 48 EF-Tu.GTP.thr3-tRNA + 144 EF-Tu.GTP.trpT-tRNA + 264 EF-Tu.GTP.tyr1-tRNA + 264 EF-Tu.GTP.val1-tRNA + 48 EF-Tu.GTP.val2-tRNA + 240 EF-Tu.GTP.val3-tRNA + 50760 mg2 + rib_ini_b1637_24 → rib_70_elo1_b1637_24_cplx | several | - | - | -
tl_elo_b1637_24_rib2 | 10128 H2O + rib_70_elo1_b1637_24_cplx → 10128 EF-G.GDP + 10128 EF-Tu.GDP + 648 ala1_tRNA + 216 ala2_tRNA + 456 arg1_tRNA + 24 argX_tRNA + 480 asn1_tRNA + 576 asp1_tRNA + 168 cysT_tRNA + 24 fmet_tRNA + 528 gln1_tRNA + 120 gln2_tRNA + 744 glu1_tRNA + 720 gly1_tRNA + 24 glyT_tRNA + 72 glyU_tRNA + 20256 H+ + 144 hisR_tRNA + 480 ile1_tRNA + 672 leu1_tRNA + 192 leu2_tRNA + 96 leuU_tRNA + 96 leuZ_tRNA + 648 lys1_tRNA + 144 met1_tRNA + 50760 mg2 + 600 phe1_tRNA + 20256 Phosphate + 216 pro1_tRNA + 72 pro2_tRNA + 24 proM_tRNA + rib_70_elo2_b1637_24_cplx + 120 ser1_tRNA + 120 ser2_tRNA + 24 ser3_tRNA + 240 serV_tRNA + 264 thr1_tRNA + 192 thr2_tRNA + 48 thr3_tRNA + 144 trpT_tRNA + 264 tyr1_tRNA + 264 val1_tRNA + 48 val2_tRNA + 240 val3_tRNA | several | - | - | -
tl_elo_b1638_12_rib1 | 2604 EF-G.GTP + 120 EF-Tu.GTP.ala1-tRNA + 36 EF-Tu.GTP.ala2-tRNA + 240 EF-Tu.GTP.arg1-tRNA + 60 EF-Tu.GTP.asn1-tRNA + 132 EF-Tu.GTP.asp1-tRNA + 12 EF-Tu.GTP.cysT-tRNA + 144 EF-Tu.GTP.gln1-tRNA + 36 EF-Tu.GTP.gln2-tRNA + 204 EF-Tu.GTP.glu1-tRNA + 144 EF-Tu.GTP.gly1-tRNA + 12 EF-Tu.GTP.glyU-tRNA + 96 EF-Tu.GTP.hisR-tRNA + 108 EF-Tu.GTP.ile1-tRNA + 84 EF-Tu.GTP.leu1-tRNA + 36 EF-Tu.GTP.leu2-tRNA + 132 EF-Tu.GTP.leuU-tRNA + 36 EF-Tu.GTP.leuZ-tRNA + 144 EF-Tu.GTP.lys1-tRNA + 48 EF-Tu.GTP.met1-tRNA + 120 EF-Tu.GTP.phe1-tRNA + 48 EF-Tu.GTP.pro1-tRNA + 24 EF-Tu.GTP.pro2-tRNA + 24 EF-Tu.GTP.proL-tRNA + 24 EF-Tu.GTP.proM-tRNA + 12 EF-Tu.GTP.ser1-tRNA + 36 EF-Tu.GTP.ser2-tRNA + 24 EF-Tu.GTP.ser3-tRNA + 96 EF-Tu.GTP.serV-tRNA + 72 EF-Tu.GTP.thr1-tRNA + 12 EF-Tu.GTP.thr2-tRNA + 72 EF-Tu.GTP.trpT-tRNA + 72 EF-Tu.GTP.tyr1-tRNA + 84 EF-Tu.GTP.val1-tRNA + 24 EF-Tu.GTP.val2-tRNA + 36 EF-Tu.GTP.val3-tRNA + 13020 mg2 + rib_ini_b1638_12 → rib_70_elo1_b1638_12_cplx | several | - | - | -
tl_elo_b1638_12_rib2 | 2592 H2O + rib_70_elo1_b1638_12_cplx → 2592 EF-G.GDP + 2592 EF-Tu.GDP + 120 ala1_tRNA + 36 ala2_tRNA + 240 arg1_tRNA + 60 asn1_tRNA + 132 asp1_tRNA + 12 cysT_tRNA + 12 fmet_tRNA + 144 gln1_tRNA + 36 gln2_tRNA + 204 glu1_tRNA + 144 gly1_tRNA + 12 glyU_tRNA + 5184 H+ + 96 hisR_tRNA + 108 ile1_tRNA + 84 leu1_tRNA + 36 leu2_tRNA + 132 leuU_tRNA + 36 leuZ_tRNA + 144 lys1_tRNA + 48 met1_tRNA + 13020 mg2 + 120 phe1_tRNA + 5184 Phosphate + 48 pro1_tRNA + 24 pro2_tRNA + 12 proL_tRNA + 24 proM_tRNA + rib_70_elo2_b1638_12_cplx + 12 ser1_tRNA + 36 ser2_tRNA + 24 ser3_tRNA + 96 serV_tRNA + 72 thr1_tRNA + 12 thr2_tRNA + 72 trpT_tRNA + 72 tyr1_tRNA + 84 val1_tRNA + 24 val2_tRNA + 36 val3_tRNA | several | - | - | -
tl_elo_b1638_1_rib1 | 217 EF-G.GTP + 10 EF-Tu.GTP.ala1-tRNA + 3 EF-Tu.GTP.ala2-tRNA + 20 EF-Tu.GTP.arg1-tRNA + 5 EF-Tu.GTP.asn1-tRNA + 11 EF-Tu.GTP.asp1-tRNA + EF-Tu.GTP.cysT-tRNA + 12 EF-Tu.GTP.gln1-tRNA + 3 EF-Tu.GTP.gln2-tRNA + 17 EF-Tu.GTP.glu1-tRNA + 12 EF-Tu.GTP.gly1-tRNA + EF-Tu.GTP.glyU-tRNA + 8 EF-Tu.GTP.hisR-tRNA + 9 EF-Tu.GTP.ile1-tRNA + 7 EF-Tu.GTP.leu1-tRNA + 3 EF-Tu.GTP.leu2-tRNA + 11 EF-Tu.GTP.leuU-tRNA + 3 EF-Tu.GTP.leuZ-tRNA + 12 EF-Tu.GTP.lys1-tRNA + 4 EF-Tu.GTP.met1-tRNA + 10 EF-Tu.GTP.phe1-tRNA + 4 EF-Tu.GTP.pro1-tRNA + 2 EF-Tu.GTP.pro2-tRNA + 2 EF-Tu.GTP.proL-tRNA + 2 EF-Tu.GTP.proM-tRNA + EF-Tu.GTP.ser1-tRNA + 3 EF-Tu.GTP.ser2-tRNA + 2 EF-Tu.GTP.ser3-tRNA + 8 EF-Tu.GTP.serV-tRNA + 6 EF-Tu.GTP.thr1-tRNA + EF-Tu.GTP.thr2-tRNA + 6 EF-Tu.GTP.trpT-tRNA + 6 EF-Tu.GTP.tyr1-tRNA + 7 EF-Tu.GTP.val1-tRNA + 2 EF-Tu.GTP.val2-tRNA + 3 EF-Tu.GTP.val3-tRNA + 1085 mg2 + rib_ini_b1638_1 → rib_70_elo1_b1638_1_cplx | several | - | - | -
tl_elo_b1638_1_rib2 | 216 H2O + rib_70_elo1_b1638_1_cplx → 216 EF-G.GDP + 216 EF-Tu.GDP + 10 ala1_tRNA + 3 ala2_tRNA + 20 arg1_tRNA + 5 asn1_tRNA + 11 asp1_tRNA + cysT_tRNA + fmet_tRNA + 12 gln1_tRNA + 3 gln2_tRNA + 17 glu1_tRNA + 12 gly1_tRNA + glyU_tRNA + 432 H+ + 8 hisR_tRNA + 9 ile1_tRNA + 7 leu1_tRNA + 3 leu2_tRNA + 11 leuU_tRNA + 3 leuZ_tRNA + 12 lys1_tRNA + 4 met1_tRNA + 1085 mg2 + 10 phe1_tRNA + 432 Phosphate + 4 pro1_tRNA + 2 pro2_tRNA + proL_tRNA + 2 proM_tRNA + rib_70_elo2_b1638_1_cplx + ser1_tRNA + 3 ser2_tRNA + 2 ser3_tRNA + 8 serV_tRNA + 6 thr1_tRNA + thr2_tRNA + 6 trpT_tRNA + 6 tyr1_tRNA + 7 val1_tRNA + 2 val2_tRNA + 3 val3_tRNA | several | - | - | -
tl_elo_b1638_6_rib1 | 1302 EF-G.GTP + 60 EF-Tu.GTP.ala1-tRNA + 18 EF-Tu.GTP.ala2-tRNA + 120 EF-Tu.GTP.arg1-tRNA + 30 EF-Tu.GTP.asn1-tRNA + 66 EF-Tu.GTP.asp1-tRNA + 6 EF-Tu.GTP.cysT-tRNA + 72 EF-Tu.GTP.gln1-tRNA + 18 EF-Tu.GTP.gln2-tRNA + 102 EF-Tu.GTP.glu1-tRNA + 72 EF-Tu.GTP.gly1-tRNA + 6 EF-Tu.GTP.glyU-tRNA + 48 EF-Tu.GTP.hisR-tRNA + 54 EF-Tu.GTP.ile1-tRNA + 42 EF-Tu.GTP.leu1-tRNA + 18 EF-Tu.GTP.leu2-tRNA + 66 EF-Tu.GTP.leuU-tRNA + 18 EF-Tu.GTP.leuZ-tRNA + 72 EF-Tu.GTP.lys1-tRNA + 24 EF-Tu.GTP.met1-tRNA + 60 EF-Tu.GTP.phe1-tRNA + 24 EF-Tu.GTP.pro1-tRNA + 12 EF-Tu.GTP.pro2-tRNA + 12 EF-Tu.GTP.proL-tRNA + 12 EF-Tu.GTP.proM-tRNA + 6 EF-Tu.GTP.ser1-tRNA + 18 EF-Tu.GTP.ser2-tRNA + 12 EF-Tu.GTP.ser3-tRNA + 48 EF-Tu.GTP.serV-tRNA + 36 EF-Tu.GTP.thr1-tRNA + 6 EF-Tu.GTP.thr2-tRNA + 36 EF-Tu.GTP.trpT-tRNA + 36 EF-Tu.GTP.tyr1-tRNA + 42 EF-Tu.GTP.val1-tRNA + 12 EF-Tu.GTP.val2-tRNA + 18 EF-Tu.GTP.val3-tRNA + 6510 mg2 + rib_ini_b1638_6 → rib_70_elo1_b1638_6_cplx | several | - | - | -
tl_elo_b1638_6_rib2 | 1296 H2O + rib_70_elo1_b1638_6_cplx → 1296 EF-G.GDP + 1296 EF-Tu.GDP + 60 ala1_tRNA + 18 ala2_tRNA + 120 arg1_tRNA + 30 asn1_tRNA + 66 asp1_tRNA + 6 cysT_tRNA + 6 fmet_tRNA + 72 gln1_tRNA + 18 gln2_tRNA + 102 glu1_tRNA + 72 gly1_tRNA + 6 glyU_tRNA + 2592 H+ + 48 hisR_tRNA + 54 ile1_tRNA + 42 leu1_tRNA + 18 leu2_tRNA + 66 leuU_tRNA + 18 leuZ_tRNA + 72 lys1_tRNA + 24 met1_tRNA + 6510 mg2 + 60 phe1_tRNA + 2592 Phosphate + 24 pro1_tRNA + 12 pro2_tRNA + 6 proL_tRNA + 12 proM_tRNA + rib_70_elo2_b1638_6_cplx + 6 ser1_tRNA + 18 ser2_tRNA + 12 ser3_tRNA + 48 serV_tRNA + 36 thr1_tRNA + 6 thr2_tRNA + 36 trpT_tRNA + 36 tyr1_tRNA + 42 val1_tRNA + 12 val2_tRNA + 18 val3_tRNA | several | - | - | -
tl_elo_b1652_12_rib1 | 2568 EF-G.GTP + 192 EF-Tu.GTP.ala1-tRNA + 180 EF-Tu.GTP.ala2-tRNA + 120 EF-Tu.GTP.arg1-tRNA + 120 EF-Tu.GTP.asn1-tRNA + 168 EF-Tu.GTP.asp1-tRNA + 48 EF-Tu.GTP.cysT-tRNA + 24 EF-Tu.GTP.gln1-tRNA + 48 EF-Tu.GTP.gln2-tRNA + 156 EF-Tu.GTP.glu1-tRNA + 120 EF-Tu.GTP.gly1-tRNA + 36 EF-Tu.GTP.glyT-tRNA + 12 EF-Tu.GTP.glyU-tRNA + 84 EF-Tu.GTP.hisR-tRNA + 96 EF-Tu.GTP.ile1-tRNA + 132 EF-Tu.GTP.leu1-tRNA + 24 EF-Tu.GTP.leu2-tRNA + 48 EF-Tu.GTP.leuU-tRNA + 12 EF-Tu.GTP.leuW-tRNA + 12 EF-Tu.GTP.leuZ-tRNA + 96 EF-Tu.GTP.lys1-tRNA + 72 EF-Tu.GTP.met1-tRNA + 168 EF-Tu.GTP.phe1-tRNA + 48 EF-Tu.GTP.pro1-tRNA + 24 EF-Tu.GTP.pro2-tRNA + 12 EF-Tu.GTP.proL-tRNA + 24 EF-Tu.GTP.proM-tRNA + 24 EF-Tu.GTP.ser1-tRNA + 12 EF-Tu.GTP.ser2-tRNA + 24 EF-Tu.GTP.serT-tRNA + 48 EF-Tu.GTP.serV-tRNA + 96 EF-Tu.GTP.thr1-tRNA + 36 EF-Tu.GTP.thr2-tRNA + 24 EF-Tu.GTP.thrU-tRNA + 36 EF-Tu.GTP.trpT-tRNA + 36 EF-Tu.GTP.tyr1-tRNA + 72 EF-Tu.GTP.val1-tRNA + 48 EF-Tu.GTP.val2-tRNA + 36 EF-Tu.GTP.val3-tRNA + 12840 mg2 + rib_ini_b1652_12 → rib_70_elo1_b1652_12_cplx | several | - | - | -
tl_elo_b1652_12_rib2 | 2556 H2O + rib_70_elo1_b1652_12_cplx → 2556 EF-G.GDP + 2556 EF-Tu.GDP + 192 ala1_tRNA + 180 ala2_tRNA + 120 arg1_tRNA + 120 asn1_tRNA + 168 asp1_tRNA + 48 cysT_tRNA + 12 fmet_tRNA + 24 gln1_tRNA + 48 gln2_tRNA + 156 glu1_tRNA + 120 gly1_tRNA + 36 glyT_tRNA + 12 glyU_tRNA + 5112 H+ + 84 hisR_tRNA + 96 ile1_tRNA + 132 leu1_tRNA + 24 leu2_tRNA + 48 leuU_tRNA + 12 leuW_tRNA + 12 leuZ_tRNA + 96 lys1_tRNA + 72 met1_tRNA + 12840 mg2 + 168 phe1_tRNA + 5112 Phosphate + 48 pro1_tRNA + 24 pro2_tRNA + 12 proL_tRNA + 24 proM_tRNA + rib_70_elo2_b1652_12_cplx + 24 ser1_tRNA + 12 ser2_tRNA + 24 serT_tRNA + 48 serV_tRNA + 96 thr1_tRNA + 36 thr2_tRNA + 24 thrU_tRNA + 36 trpT_tRNA + 36 tyr1_tRNA + 60 val1_tRNA + 48 val2_tRNA + 36 val3_tRNA | several | - | - | -
tl_elo_b1652_1_rib1 | 214 EF-G.GTP + 16 EF-Tu.GTP.ala1-tRNA + 15 EF-Tu.GTP.ala2-tRNA + 10 EF-Tu.GTP.arg1-tRNA + 10 EF-Tu.GTP.asn1-tRNA + 14 EF-Tu.GTP.asp1-tRNA + 4 EF-Tu.GTP.cysT-tRNA + 2 EF-Tu.GTP.gln1-tRNA + 4 EF-Tu.GTP.gln2-tRNA + 13 EF-Tu.GTP.glu1-tRNA + 10 EF-Tu.GTP.gly1-tRNA + 3 EF-Tu.GTP.glyT-tRNA + EF-Tu.GTP.glyU-tRNA + 7 EF-Tu.GTP.hisR-tRNA + 8 EF-Tu.GTP.ile1-tRNA + 11 EF-Tu.GTP.leu1-tRNA + 2 EF-Tu.GTP.leu2-tRNA + 4 EF-Tu.GTP.leuU-tRNA + EF-Tu.GTP.leuW-tRNA + EF-Tu.GTP.leuZ-tRNA + 8 EF-Tu.GTP.lys1-tRNA + 6 EF-Tu.GTP.met1-tRNA + 14 EF-Tu.GTP.phe1-tRNA + 4 EF-Tu.GTP.pro1-tRNA + 2 EF-Tu.GTP.pro2-tRNA + EF-Tu.GTP.proL-tRNA + 2 EF-Tu.GTP.proM-tRNA + 2 EF-Tu.GTP.ser1-tRNA + EF-Tu.GTP.ser2-tRNA + 2 EF-Tu.GTP.serT-tRNA + 4 EF-Tu.GTP.serV-tRNA + 8 EF-Tu.GTP.thr1-tRNA + 3 EF-Tu.GTP.thr2-tRNA + 2 EF-Tu.GTP.thrU-tRNA + 3 EF-Tu.GTP.trpT-tRNA + 3 EF-Tu.GTP.tyr1-tRNA + 6 EF-Tu.GTP.val1-tRNA + 4 EF-Tu.GTP.val2-tRNA + 3 EF-Tu.GTP.val3-tRNA + 1070 mg2 + rib_ini_b1652_1 → rib_70_elo1_b1652_1_cplx | several | - | - | -
tl_elo_b1652_1_rib2 | 213 H2O + rib_70_elo1_b1652_1_cplx → 213 EF-G.GDP + 213 EF-Tu.GDP + 16 ala1_tRNA + 15 ala2_tRNA + 10 arg1_tRNA + 10 asn1_tRNA + 14 asp1_tRNA + 4 cysT_tRNA + fmet_tRNA + 2 gln1_tRNA + 4 gln2_tRNA + 13 glu1_tRNA + 10 gly1_tRNA + 3 glyT_tRNA + glyU_tRNA + 426 H+ + 7 hisR_tRNA + 8 ile1_tRNA + 11 leu1_tRNA + 2 leu2_tRNA + 4 leuU_tRNA + leuW_tRNA + leuZ_tRNA + 8 lys1_tRNA + 6 met1_tRNA + 1070 mg2 + 14 phe1_tRNA + 426 Phosphate + 4 pro1_tRNA + 2 pro2_tRNA + proL_tRNA + 2 proM_tRNA + rib_70_elo2_b1652_1_cplx + 2 ser1_tRNA + ser2_tRNA + 2 serT_tRNA + 4 serV_tRNA + 8 thr1_tRNA + 3 thr2_tRNA + 2 thrU_tRNA + 3 trpT_tRNA + 3 tyr1_tRNA + 5 val1_tRNA + 4 val2_tRNA + 3 val3_tRNA | several | - | - | -
tl_elo_b1652_6_rib1 | 1284 EF-G.GTP + 96 EF-Tu.GTP.ala1-tRNA + 90 EF-Tu.GTP.ala2-tRNA + 60 EF-Tu.GTP.arg1-tRNA + 60 EF-Tu.GTP.asn1-tRNA + 84 EF-Tu.GTP.asp1-tRNA + 24 EF-Tu.GTP.cysT-tRNA + 12 EF-Tu.GTP.gln1-tRNA + 24 EF-Tu.GTP.gln2-tRNA + 78 EF-Tu.GTP.glu1-tRNA + 60 EF-Tu.GTP.gly1-tRNA + 18 EF-Tu.GTP.glyT-tRNA + 6 EF-Tu.GTP.glyU-tRNA + 42 EF-Tu.GTP.hisR-tRNA + 48 EF-Tu.GTP.ile1-tRNA + 66 EF-Tu.GTP.leu1-tRNA + 12 EF-Tu.GTP.leu2-tRNA + 24 EF-Tu.GTP.leuU-tRNA + 6 EF-Tu.GTP.leuW-tRNA + 6 EF-Tu.GTP.leuZ-tRNA + 48 EF-Tu.GTP.lys1-tRNA + 36 EF-Tu.GTP.met1-tRNA + 84 EF-Tu.GTP.phe1-tRNA + 24 EF-Tu.GTP.pro1-tRNA + 12 EF-Tu.GTP.pro2-tRNA + 6 EF-Tu.GTP.proL-tRNA + 12 EF-Tu.GTP.proM-tRNA + 12 EF-Tu.GTP.ser1-tRNA + 6 EF-Tu.GTP.ser2-tRNA + 12 EF-Tu.GTP.serT-tRNA + 24 EF-Tu.GTP.serV-tRNA + 48 EF-Tu.GTP.thr1-tRNA + 18 EF-Tu.GTP.thr2-tRNA + 12 EF-Tu.GTP.thrU-tRNA + 18 EF-Tu.GTP.trpT-tRNA + 18 EF-Tu.GTP.tyr1-tRNA + 36 EF-Tu.GTP.val1-tRNA + 24 EF-Tu.GTP.val2-tRNA + 18 EF-Tu.GTP.val3-tRNA + 6420 mg2 + rib_ini_b1652_6 → rib_70_elo1_b1652_6_cplx | several | - | - | -
tl_elo_b1652_6_rib2 | 1278 H2O + rib_70_elo1_b1652_6_cplx → 1278 EF-G.GDP + 1278 EF-Tu.GDP + 96 ala1_tRNA + 90 ala2_tRNA + 60 arg1_tRNA + 60 asn1_tRNA + 84 asp1_tRNA + 24 cysT_tRNA + 6 fmet_tRNA + 12 gln1_tRNA + 24 gln2_tRNA + 78 glu1_tRNA + 60 gly1_tRNA + 18 glyT_tRNA + 6 glyU_tRNA + 2556 H+ + 42 hisR_tRNA + 48 ile1_tRNA + 66 leu1_tRNA + 12 leu2_tRNA + 24 leuU_tRNA + 6 leuW_tRNA + 6 leuZ_tRNA + 48 lys1_tRNA + 36 met1_tRNA + 6420 mg2 + 84 phe1_tRNA + 2556 Phosphate + 24 pro1_tRNA + 12 pro2_tRNA + 6 proL_tRNA + 12 proM_tRNA + rib_70_elo2_b1652_6_cplx + 12 ser1_tRNA + 6 ser2_tRNA + 12 serT_tRNA + 24 serV_tRNA + 48 thr1_tRNA + 18 thr2_tRNA + 12 thrU_tRNA + 18 trpT_tRNA + 18 tyr1_tRNA + 30 val1_tRNA + 24 val2_tRNA + 18 val3_tRNA | several | - | - | -
tl_elo_b1653_1_rib1 | 1537 EF-G.GTP + 113 EF-Tu.GTP.ala1-tRNA + 53 EF-Tu.GTP.ala2-tRNA + 110 EF-Tu.GTP.arg1-tRNA + 6 EF-Tu.GTP.argU-tRNA + 4 EF-Tu.GTP.argW-tRNA + 27 EF-Tu.GTP.argX-tRNA + 32 EF-Tu.GTP.asn1-tRNA + 80 EF-Tu.GTP.asp1-tRNA + 7 EF-Tu.GTP.cysT-tRNA + 35 EF-Tu.GTP.gln1-tRNA + 35 EF-Tu.GTP.gln2-tRNA + 104 EF-Tu.GTP.glu1-tRNA + 79 EF-Tu.GTP.gly1-tRNA + 15 EF-Tu.GTP.glyT-tRNA + 19 EF-Tu.GTP.glyU-tRNA + 29 EF-Tu.GTP.hisR-tRNA + 65 EF-Tu.GTP.ile1-tRNA + 8 EF-Tu.GTP.ile2-tRNA + 78 EF-Tu.GTP.leu1-tRNA + 23 EF-Tu.GTP.leu2-tRNA + 51 EF-Tu.GTP.leuU-tRNA + 9 EF-Tu.GTP.leuW-tRNA + 24 EF-Tu.GTP.leuZ-tRNA + 26 EF-Tu.GTP.lys1-tRNA + 26 EF-Tu.GTP.met1-tRNA + 42 EF-Tu.GTP.phe1-tRNA + 38 EF-Tu.GTP.pro1-tRNA + 12 EF-Tu.GTP.pro2-tRNA + 19 EF-Tu.GTP.proL-tRNA + 18 EF-Tu.GTP.proM-tRNA + 15 EF-Tu.GTP.ser1-tRNA + 14 EF-Tu.GTP.ser2-tRNA + 24 EF-Tu.GTP.ser3-tRNA + 16 EF-Tu.GTP.serT-tRNA + 36 EF-Tu.GTP.serV-tRNA + 38 EF-Tu.GTP.thr1-tRNA + 12 EF-Tu.GTP.thr2-tRNA + 25 EF-Tu.GTP.thr3-tRNA + 9 EF-Tu.GTP.thrU-tRNA + 25 EF-Tu.GTP.trpT-tRNA + 27 EF-Tu.GTP.tyr1-tRNA + 52 EF-Tu.GTP.val1-tRNA + 35 EF-Tu.GTP.val2-tRNA + 22 EF-Tu.GTP.val3-tRNA + 7685 mg2 + rib_ini_b1653_1 → rib_70_elo1_b1653_1_cplx | several | - | - | -
tl_elo_b1653_1_rib2 | 1536 H2O + rib_70_elo1_b1653_1_cplx → 1536 EF-G.GDP + 1536 EF-Tu.GDP + 113 ala1_tRNA + 53 ala2_tRNA + 110 arg1_tRNA + 6 argU_tRNA + 4 argW_tRNA + 27 argX_tRNA + 32 asn1_tRNA + 80 asp1_tRNA + 7 cysT_tRNA + fmet_tRNA + 35 gln1_tRNA + 35 gln2_tRNA + 104 glu1_tRNA + 79 gly1_tRNA + 14 glyT_tRNA + 19 glyU_tRNA + 3072 H+ + 29 hisR_tRNA + 65 ile1_tRNA + 8 ile2_tRNA + 78 leu1_tRNA + 23 leu2_tRNA + 51 leuU_tRNA + 9 leuW_tRNA + 24 leuZ_tRNA + 26 lys1_tRNA + 26 met1_tRNA + 7685 mg2 + 42 phe1_tRNA + 3072 Phosphate + 38 pro1_tRNA + 12 pro2_tRNA + 19 proL_tRNA + 18 proM_tRNA + rib_70_elo2_b1653_1_cplx + 15 ser1_tRNA + 14 ser2_tRNA + 24 ser3_tRNA + 16 serT_tRNA + 36 serV_tRNA + 38 thr1_tRNA + 12 thr2_tRNA + 25 thr3_tRNA + 9 thrU_tRNA + 25 trpT_tRNA + 27 tyr1_tRNA + 52 val1_tRNA + 35 val2_tRNA + 22 val3_tRNA | several | - | - | -
tl_elo_b1653_45_rib1 | 69165 EF-G.GTP + 5085 EF-Tu.GTP.ala1-tRNA + 2385 EF-Tu.GTP.ala2-tRNA + 4950 EF-Tu.GTP.arg1-tRNA + 270 EF-Tu.GTP.argU-tRNA + 180 EF-Tu.GTP.argW-tRNA + 1215 EF-Tu.GTP.argX-tRNA + 1440 EF-Tu.GTP.asn1-tRNA + 3600 EF-Tu.GTP.asp1-tRNA + 315 EF-Tu.GTP.cysT-tRNA + 1575 EF-Tu.GTP.gln1-tRNA + 1575 EF-Tu.GTP.gln2-tRNA + 4680 EF-Tu.GTP.glu1-tRNA + 3555 EF-Tu.GTP.gly1-tRNA + 675 EF-Tu.GTP.glyT-tRNA + 855 EF-Tu.GTP.glyU-tRNA + 1305 EF-Tu.GTP.hisR-tRNA + 2925 EF-Tu.GTP.ile1-tRNA + 360 EF-Tu.GTP.ile2-tRNA + 3510 EF-Tu.GTP.leu1-tRNA + 1035 EF-Tu.GTP.leu2-tRNA + 2295 EF-Tu.GTP.leuU-tRNA + 405 EF-Tu.GTP.leuW-tRNA + 1080 EF-Tu.GTP.leuZ-tRNA + 1170 EF-Tu.GTP.lys1-tRNA + 1170 EF-Tu.GTP.met1-tRNA + 1890 EF-Tu.GTP.phe1-tRNA + 1710 EF-Tu.GTP.pro1-tRNA + 540 EF-Tu.GTP.pro2-tRNA + 855 EF-Tu.GTP.proL-tRNA + 810 EF-Tu.GTP.proM-tRNA + 675 EF-Tu.GTP.ser1-tRNA + 630 EF-Tu.GTP.ser2-tRNA + 1080 EF-Tu.GTP.ser3-tRNA + 720 EF-Tu.GTP.serT-tRNA + 1620 EF-Tu.GTP.serV-tRNA + 1710 EF-Tu.GTP.thr1-tRNA + 540 EF-Tu.GTP.thr2-tRNA + 1125 EF-Tu.GTP.thr3-tRNA + 405 EF-Tu.GTP.thrU-tRNA + 1125 EF-Tu.GTP.trpT-tRNA + 1215 EF-Tu.GTP.tyr1-tRNA + 2340 EF-Tu.GTP.val1-tRNA + 1575 EF-Tu.GTP.val2-tRNA + 990 EF-Tu.GTP.val3-tRNA + 345825 mg2 + rib_ini_b1653_45 → rib_70_elo1_b1653_45_cplx | several | - | - | -
tl_elo_b1653_45_rib2 | 69120 H2O + rib_70_elo1_b1653_45_cplx → 69120 EF-G.GDP + 69120 EF-Tu.GDP + 5085 ala1_tRNA + 2385 ala2_tRNA + 4950 arg1_tRNA + 270 argU_tRNA + 180 argW_tRNA + 1215 argX_tRNA + 1440 asn1_tRNA + 3600 asp1_tRNA + 315 cysT_tRNA + 45 fmet_tRNA + 1575 gln1_tRNA + 1575 gln2_tRNA + 4680 glu1_tRNA + 3555 gly1_tRNA + 630 glyT_tRNA + 855 glyU_tRNA + 138240 H+ + 1305 hisR_tRNA + 2925 ile1_tRNA + 360 ile2_tRNA + 3510 leu1_tRNA + 1035 leu2_tRNA + 2295 leuU_tRNA + 405 leuW_tRNA + 1080 leuZ_tRNA + 1170 lys1_tRNA + 1170 met1_tRNA + 345825 mg2 + 1890 phe1_tRNA + 138240 Phosphate + 1710 pro1_tRNA + 540 pro2_tRNA + 855 proL_tRNA + 810 proM_tRNA + rib_70_elo2_b1653_45_cplx + 675 ser1_tRNA + 630 ser2_tRNA + 1080 ser3_tRNA + 720 serT_tRNA + 1620 serV_tRNA + 1710 thr1_tRNA + 540 thr2_tRNA + 1125 thr3_tRNA + 405 thrU_tRNA + 1125 trpT_tRNA + 1215 tyr1_tRNA + 2340 val1_tRNA + 1575 val2_tRNA + 990 val3_tRNA | several | - | - | -
tl_elo_b1653_90_rib1 | 138330 EF-G.GTP + 10170 EF-Tu.GTP.ala1-tRNA + 4770 EF-Tu.GTP.ala2-tRNA + 9900 EF-Tu.GTP.arg1-tRNA + 540 EF-Tu.GTP.argU-tRNA + 360 EF-Tu.GTP.argW-tRNA + 2430 EF-Tu.GTP.argX-tRNA + 2880 EF-Tu.GTP.asn1-tRNA + 7200 EF-Tu.GTP.asp1-tRNA + 630 EF-Tu.GTP.cysT-tRNA + 3150 EF-Tu.GTP.gln1-tRNA + 3150 EF-Tu.GTP.gln2-tRNA + 9360 EF-Tu.GTP.glu1-tRNA + 7110 EF-Tu.GTP.gly1-tRNA + 1350 EF-Tu.GTP.glyT-tRNA + 1710 EF-Tu.GTP.glyU-tRNA + 2610 EF-Tu.GTP.hisR-tRNA + 5850 EF-Tu.GTP.ile1-tRNA + 720 EF-Tu.GTP.ile2-tRNA + 7020 EF-Tu.GTP.leu1-tRNA + 2070 EF-Tu.GTP.leu2-tRNA + 4590 EF-Tu.GTP.leuU-tRNA + 810 EF-Tu.GTP.leuW-tRNA + 2160 EF-Tu.GTP.leuZ-tRNA + 2340 EF-Tu.GTP.lys1-tRNA + 2340 EF-Tu.GTP.met1-tRNA + 3780 EF-Tu.GTP.phe1-tRNA + 3420 EF-Tu.GTP.pro1-tRNA + 1080 EF-Tu.GTP.pro2-tRNA + 1710 EF-Tu.GTP.proL-tRNA + 1620 EF-Tu.GTP.proM-tRNA + 1350 EF-Tu.GTP.ser1-tRNA + 1260 EF-Tu.GTP.ser2-tRNA + 2160 EF-Tu.GTP.ser3-tRNA + 1440 EF-Tu.GTP.serT-tRNA + 3240 EF-Tu.GTP.serV-tRNA + 3420 EF-Tu.GTP.thr1-tRNA + 1080 EF-Tu.GTP.thr2-tRNA + 2250 EF-Tu.GTP.thr3-tRNA + 810 EF-Tu.GTP.thrU-tRNA + 2250 EF-Tu.GTP.trpT-tRNA + 2430 EF-Tu.GTP.tyr1-tRNA + 4680 EF-Tu.GTP.val1-tRNA + 3150 EF-Tu.GTP.val2-tRNA + 1980 EF-Tu.GTP.val3-tRNA + 691650 mg2 + rib_ini_b1653_90 → rib_70_elo1_b1653_90_cplx | several | - | - | -
tl_elo_b1653_90_rib2 | 138240 H2O + rib_70_elo1_b1653_90_cplx → 138240 EF-G.GDP + 138240 EF-Tu.GDP + 10170 ala1_tRNA + 4770 ala2_tRNA + 9900 arg1_tRNA + 540 argU_tRNA + 360 argW_tRNA + 2430 argX_tRNA + 2880 asn1_tRNA + 7200 asp1_tRNA + 630 cysT_tRNA + 90 fmet_tRNA + 3150 gln1_tRNA + 3150 gln2_tRNA + 9360 glu1_tRNA + 7110 gly1_tRNA + 1260 glyT_tRNA + 1710 glyU_tRNA + 276480 H+ + 2610 hisR_tRNA + 5850 ile1_tRNA + 720 ile2_tRNA + 7020 leu1_tRNA + 2070 leu2_tRNA + 4590 leuU_tRNA + 810 leuW_tRNA + 2160 leuZ_tRNA + 2340 lys1_tRNA + 2340 met1_tRNA + 691650 mg2 + 3780 phe1_tRNA + 276480 Phosphate + 3420 pro1_tRNA + 1080 pro2_tRNA + 1710 proL_tRNA + 1620 proM_tRNA + rib_70_elo2_b1653_90_cplx + 1350 ser1_tRNA + 1260 ser2_tRNA + 2160 ser3_tRNA + 1440 serT_tRNA + 3240 serV_tRNA + 3420 thr1_tRNA + 1080 thr2_tRNA + 2250 thr3_tRNA + 810 thrU_tRNA + 2250 trpT_tRNA + 2430 tyr1_tRNA + 4680 val1_tRNA + 3150 val2_tRNA + 1980 val3_tRNA | several | - | - | -
tl_elo_b1676_13_rib1 | 6097 EF-G.GTP + 429 EF-Tu.GTP.ala1-tRNA + 104 EF-Tu.GTP.ala2-tRNA + 273 EF-Tu.GTP.arg1-tRNA + 312 EF-Tu.GTP.asn1-tRNA + 351 EF-Tu.GTP.asp1-tRNA + 78 EF-Tu.GTP.cysT-tRNA + 143 EF-Tu.GTP.gln1-tRNA + 13 EF-Tu.GTP.gln2-tRNA + 455 EF-Tu.GTP.glu1-tRNA + 507 EF-Tu.GTP.gly1-tRNA + 13 EF-Tu.GTP.glyT-tRNA + 104 EF-Tu.GTP.hisR-tRNA + 429 EF-Tu.GTP.ile1-tRNA + 416 EF-Tu.GTP.leu1-tRNA + 13 EF-Tu.GTP.leu2-tRNA + 78 EF-Tu.GTP.leuU-tRNA + 13 EF-Tu.GTP.leuZ-tRNA + 442 EF-Tu.GTP.lys1-tRNA + 221 EF-Tu.GTP.met1-tRNA + 156 EF-Tu.GTP.phe1-tRNA + 117 EF-Tu.GTP.pro1-tRNA + 13 EF-Tu.GTP.pro2-tRNA + 26 EF-Tu.GTP.proM-tRNA + 65 EF-Tu.GTP.ser1-tRNA + 169 EF-Tu.GTP.ser2-tRNA + 78 EF-Tu.GTP.serV-tRNA + 234 EF-Tu.GTP.thr1-tRNA + 182 EF-Tu.GTP.thr2-tRNA + 26 EF-Tu.GTP.thr3-tRNA + 65 EF-Tu.GTP.tyr1-tRNA + 221 EF-Tu.GTP.val1-tRNA + 26 EF-Tu.GTP.val2-tRNA + 325 EF-Tu.GTP.val3-tRNA + 30485 mg2 + rib_ini_b1676_13 → rib_70_elo1_b1676_13_cplx | several | - | - | -
tl_elo_b1676_13_rib2 | 6084 H2O + rib_70_elo1_b1676_13_cplx → 6084 EF-G.GDP + 6084 EF-Tu.GDP + 429 ala1_tRNA + 104 ala2_tRNA + 273 arg1_tRNA + 312 asn1_tRNA + 351 asp1_tRNA + 78 cysT_tRNA + 13 fmet_tRNA + 143 gln1_tRNA + 13 gln2_tRNA + 455 glu1_tRNA + 507 gly1_tRNA + 13 glyT_tRNA + 12168 H+ + 104 hisR_tRNA + 429 ile1_tRNA + 403 leu1_tRNA + 13 leu2_tRNA + 78 leuU_tRNA + 13 leuZ_tRNA + 442 lys1_tRNA + 221 met1_tRNA + 30485 mg2 + 156 phe1_tRNA + 12168 Phosphate + 117 pro1_tRNA + 13 pro2_tRNA + 26 proM_tRNA + rib_70_elo2_b1676_13_cplx + 65 ser1_tRNA + 169 ser2_tRNA + 78 serV_tRNA + 234 thr1_tRNA + 182 thr2_tRNA + 26 thr3_tRNA + 65 tyr1_tRNA + 221 val1_tRNA + 26 val2_tRNA + 325 val3_tRNA | several | - | - | -
tl_elo_b1676_1_rib1 | 469 EF-G.GTP + 33 EF-Tu.GTP.ala1-tRNA + 8 EF-Tu.GTP.ala2-tRNA + 21 EF-Tu.GTP.arg1-tRNA + 24 EF-Tu.GTP.asn1-tRNA + 27 EF-Tu.GTP.asp1-tRNA + 6 EF-Tu.GTP.cysT-tRNA + 11 EF-Tu.GTP.gln1-tRNA + EF-Tu.GTP.gln2-tRNA + 35 EF-Tu.GTP.glu1-tRNA + 39 EF-Tu.GTP.gly1-tRNA + EF-Tu.GTP.glyT-tRNA + 8 EF-Tu.GTP.hisR-tRNA + 33 EF-Tu.GTP.ile1-tRNA + 32 EF-Tu.GTP.leu1-tRNA + EF-Tu.GTP.leu2-tRNA + 6 EF-Tu.GTP.leuU-tRNA + EF-Tu.GTP.leuZ-tRNA + 34 EF-Tu.GTP.lys1-tRNA + 17 EF-Tu.GTP.met1-tRNA + 12 EF-Tu.GTP.phe1-tRNA + 9 EF-Tu.GTP.pro1-tRNA + EF-Tu.GTP.pro2-tRNA + 2 EF-Tu.GTP.proM-tRNA + 5 EF-Tu.GTP.ser1-tRNA + 13 EF-Tu.GTP.ser2-tRNA + 6 EF-Tu.GTP.serV-tRNA + 18 EF-Tu.GTP.thr1-tRNA + 14 EF-Tu.GTP.thr2-tRNA + 2 EF-Tu.GTP.thr3-tRNA + 5 EF-Tu.GTP.tyr1-tRNA + 17 EF-Tu.GTP.val1-tRNA + 2 EF-Tu.GTP.val2-tRNA + 25 EF-Tu.GTP.val3-tRNA + 2345 mg2 + rib_ini_b1676_1 → rib_70_elo1_b1676_1_cplx | several | - | - | -
tl_elo_b1676_1_rib2 | 468 H2O + rib_70_elo1_b1676_1_cplx → 468 EF-G.GDP + 468 EF-Tu.GDP + 33 ala1_tRNA + 8 ala2_tRNA + 21 arg1_tRNA + 24 asn1_tRNA + 27 asp1_tRNA + 6 cysT_tRNA + fmet_tRNA + 11 gln1_tRNA + gln2_tRNA + 35 glu1_tRNA + 39 gly1_tRNA + glyT_tRNA + 936 H+ + 8 hisR_tRNA + 33 ile1_tRNA + 31 leu1_tRNA + leu2_tRNA + 6 leuU_tRNA + leuZ_tRNA + 34 lys1_tRNA + 17 met1_tRNA + 2345 mg2 + 12 phe1_tRNA + 936 Phosphate + 9 pro1_tRNA + pro2_tRNA + 2 proM_tRNA + rib_70_elo2_b1676_1_cplx + 5 ser1_tRNA + 13 ser2_tRNA + 6 serV_tRNA + 18 thr1_tRNA + 14 thr2_tRNA + 2 thr3_tRNA + 5 tyr1_tRNA + 17 val1_tRNA + 2 val2_tRNA + 25 val3_tRNA | several | - | - | -
tl_elo_b1676_27_rib1 | 12663 EF-G.GTP + 891 EF-Tu.GTP.ala1-tRNA + 216 EF-Tu.GTP.ala2-tRNA + 567 EF-Tu.GTP.arg1-tRNA + 648 EF-Tu.GTP.asn1-tRNA + 729 EF-Tu.GTP.asp1-tRNA + 162 EF-Tu.GTP.cysT-tRNA + 297 EF-Tu.GTP.gln1-tRNA + 27 EF-Tu.GTP.gln2-tRNA + 945 EF-Tu.GTP.glu1-tRNA + 1053 EF-Tu.GTP.gly1-tRNA + 27 EF-Tu.GTP.glyT-tRNA + 216 EF-Tu.GTP.hisR-tRNA + 891 EF-Tu.GTP.ile1-tRNA + 864 EF-Tu.GTP.leu1-tRNA + 27 EF-Tu.GTP.leu2-tRNA + 162 EF-Tu.GTP.leuU-tRNA + 27 EF-Tu.GTP.leuZ-tRNA + 918 EF-Tu.GTP.lys1-tRNA + 459 EF-Tu.GTP.met1-tRNA + 324 EF-Tu.GTP.phe1-tRNA + 243 EF-Tu.GTP.pro1-tRNA + 27 EF-Tu.GTP.pro2-tRNA + 54 EF-Tu.GTP.proM-tRNA + 135 EF-Tu.GTP.ser1-tRNA + 351 EF-Tu.GTP.ser2-tRNA + 162 EF-Tu.GTP.serV-tRNA + 486 EF-Tu.GTP.thr1-tRNA + 378 EF-Tu.GTP.thr2-tRNA + 54 EF-Tu.GTP.thr3-tRNA + 135 EF-Tu.GTP.tyr1-tRNA + 459 EF-Tu.GTP.val1-tRNA + 54 EF-Tu.GTP.val2-tRNA + 675 EF-Tu.GTP.val3-tRNA + 63315 mg2 + rib_ini_b1676_27 → rib_70_elo1_b1676_27_cplx | several | - | - | -
tl_elo_b1676_27_rib2 | 12636 H2O + rib_70_elo1_b1676_27_cplx → 12636 EF-G.GDP + 12636 EF-Tu.GDP + 891 ala1_tRNA + 216 ala2_tRNA + 567 arg1_tRNA + 648 asn1_tRNA + 729 asp1_tRNA + 162 cysT_tRNA + 27 fmet_tRNA + 297 gln1_tRNA + 27 gln2_tRNA + 945 glu1_tRNA + 1053 gly1_tRNA + 27 glyT_tRNA + 25272 H+ + 216 hisR_tRNA + 891 ile1_tRNA + 837 leu1_tRNA + 27 leu2_tRNA + 162 leuU_tRNA + 27 leuZ_tRNA + 918 lys1_tRNA + 459 met1_tRNA + 63315 mg2 + 324 phe1_tRNA + 25272 Phosphate + 243 pro1_tRNA + 27 pro2_tRNA + 54 proM_tRNA + rib_70_elo2_b1676_27_cplx + 135 ser1_tRNA + 351 ser2_tRNA + 162 serV_tRNA + 486 thr1_tRNA + 378 thr2_tRNA + 54 thr3_tRNA + 135 tyr1_tRNA + 459 val1_tRNA + 54 val2_tRNA + 675 val3_tRNA | several | - | - | -